KBase model GCF_001583415.1: Thiamine metabolism
Organism: Mycolicibacterium phlei
6 reactions and 5 genes.
The model file names no subsystems; reactions are grouped by the subsystem or pathway that their identifiers have in BiGG, VMH, KEGG or MetaCyc, so a group may be only a fragment of its pathway.

1. ATP:4-amino-5-hydroxymethyl-2-methylpyrimidine 5-phosphotransferase, EC 2.7.1.49
   ATP + Toxopyrimidine ⇌ ADP + H+ + 4-Amino-5-phosphomethyl-2-methylpyrimidine  (cytosol)
   Genes: MPHLCCUG_RS22610

2. ATP:4-amino-2-methyl-5-phosphomethylpyrimidine phosphotransferase, EC 2.7.4.7
   ATP + H+ + 4-Amino-5-phosphomethyl-2-methylpyrimidine ⇌ ADP + 4-Amino-2-methyl-5-diphosphomethylpyrimidine  (cytosol)
   Genes: MPHLCCUG_RS22610

3. 2-methyl-4-amino-5-hydroxymethylpyrimidine-diphosphate:4-methyl-5-(2-phosphoethyl)-thiazole 2-methyl-4-aminopyridine-5-methenyltransferase, EC 2.5.1.3
   4-Methyl-5--2-phosphoethyl-thiazole + 4-Amino-2-methyl-5-diphosphomethylpyrimidine ⇌ PPi + Thiamine phosphate  (cytosol)
   Genes: MPHLCCUG_RS22720

4. ATP:thiamin-phosphate phosphotransferase, EC 2.7.4.16
   ATP + H+ + Thiamine phosphate ⇌ ADP + TPP  (cytosol)
   Genes: MPHLCCUG_RS10125

5. glycine oxidase, EC 1.4.3.19
   Glycine → 3 H+ + Iminoglycine  (cytosol)
   Genes: MPHLCCUG_RS22715

6. 1-Deoxy-D-xylulose-5-phosphate pyruvate-lyase (carboxylating), EC 2.2.1.7
   Pyruvate + H+ + Glyceraldehyde3-phosphate → CO2 + 1-deoxy-D-xylulose5-phosphate  (cytosol)
   Genes: MPHLCCUG_RS15120

Genes: MPHLCCUG_RS22720, MPHLCCUG_RS22610, MPHLCCUG_RS22715, MPHLCCUG_RS15120, MPHLCCUG_RS10125